ecModel_batch (SysBioChalmers/EnzymeConstrained_humanModels): Transport, extracellular (part 4 of 8)
Organism: Homo sapiens
2017 reactions and 152 genes.

- asparagine [cytosol] + valine [extracellular] -> asparagine [extracellular] + valine [cytosol]. HMR_5568, encoded by SLC7A5.
- asparagine [extracellular] + cysteine [cytosol] + Na+ [extracellular] -> asparagine [cytosol] + cysteine [extracellular] + Na+ [cytosol]. HMR_5760, encoded by SLC7A6 or SLC1A5.
- asparagine [cytosol] + threonine [extracellular] -> asparagine [extracellular] + threonine [cytosol]. HMR_5569, encoded by SLC7A5.
- asparagine [extracellular] + leucine [cytosol] + Na+ [extracellular] -> asparagine [cytosol] + leucine [extracellular] + Na+ [cytosol]. HMR_5761, encoded by SLC7A6.
- asparagine [cytosol] + homoserine [extracellular] -> asparagine [extracellular] + homoserine [cytosol]. HMR_5570, encoded by SLC7A5.
- asparagine [extracellular] + Na+ [extracellular] + proline [cytosol] -> asparagine [cytosol] + Na+ [cytosol] + proline [extracellular]. HMR_5762, encoded by SLC7A6.
- asparagine [cytosol] + isoleucine [extracellular] -> asparagine [extracellular] + isoleucine [cytosol]. HMR_5571, encoded by SLC7A5.
- asparagine [extracellular] + Na+ [extracellular] + valine [cytosol] -> asparagine [cytosol] + Na+ [cytosol] + valine [extracellular]. HMR_5763, encoded by SLC7A6.
- asparagine [cytosol] + glycine [extracellular] + Na+ [extracellular] -> asparagine [extracellular] + glycine [cytosol] + Na+ [cytosol]. HMR_5597, encoded by SLC7A6 or SLC7A5.
- asparagine [extracellular] + Na+ [extracellular] + threonine [cytosol] -> asparagine [cytosol] + Na+ [cytosol] + threonine [extracellular]. HMR_5764, encoded by SLC7A6 or SLC1A5.
- asparagine [cytosol] + glutamine [extracellular] + Na+ [extracellular] -> asparagine [extracellular] + glutamine [cytosol] + Na+ [cytosol]. HMR_5627, encoded by SLC7A6 or SLC1A5.
- asparagine [extracellular] + homoserine [cytosol] + Na+ [extracellular] -> asparagine [cytosol] + homoserine [extracellular] + Na+ [cytosol]. HMR_5765, encoded by SLC7A6.
- asparagine [cytosol] + Na+ [extracellular] + serine [extracellular] -> asparagine [extracellular] + Na+ [cytosol] + serine [cytosol]. HMR_5642, encoded by SLC7A6 or SLC1A5.
- asparagine [extracellular] + isoleucine [cytosol] + Na+ [extracellular] -> asparagine [cytosol] + isoleucine [extracellular] + Na+ [cytosol]. HMR_5766, encoded by SLC7A6.
- asparagine [cytosol] + methionine [extracellular] + Na+ [extracellular] -> asparagine [extracellular] + methionine [cytosol] + Na+ [cytosol]. HMR_5657, encoded by SLC7A6 or SLC7A5.
- asparagine [extracellular] + lysine [cytosol] + Na+ [extracellular] -> asparagine [cytosol] + lysine [extracellular] + Na+ [cytosol]. HMR_5882, encoded by SLC7A6.
- asparagine [cytosol] + Na+ [extracellular] + tryptophan [extracellular] -> asparagine [extracellular] + Na+ [cytosol] + tryptophan [cytosol]. HMR_5672, encoded by SLC7A6 or SLC7A5.
- arginine [cytosol] + asparagine [extracellular] + Na+ [extracellular] -> arginine [extracellular] + asparagine [cytosol] + Na+ [cytosol]. HMR_5883, encoded by SLC7A6.
- arginine [extracellular] -> arginine [cytosol]. HMR_5068, encoded by SLC7A2 or SLC7A1.
- arginine [cytosol] + lysine [extracellular] -> arginine [extracellular] + lysine [cytosol]. HMR_5578, encoded by SLC7A6 or SLC7A5 or SLC3A2.
- arginine [extracellular] + glycine [cytosol] -> arginine [cytosol] + glycine [extracellular]. HMR_5923, encoded by SLC7A9 or SLC7A6.
- arginine [cytosol] + ornithine [extracellular] -> arginine [extracellular] + ornithine [cytosol]. HMR_5582, encoded by SLC7A6 or SLC7A5.
- arginine [extracellular] + glutamine [cytosol] -> arginine [cytosol] + glutamine [extracellular]. HMR_5925, encoded by SLC7A9 or SLC7A6.
- arginine [cytosol] + histidine [extracellular] -> arginine [extracellular] + histidine [cytosol]. HMR_5583, encoded by SLC7A6 or SLC7A5.
- arginine [extracellular] + serine [cytosol] -> arginine [cytosol] + serine [extracellular]. HMR_5926, encoded by SLC7A9 or SLC7A6.
- arginine [cytosol] + citrulline [extracellular] -> arginine [extracellular] + citrulline [cytosol]. HMR_5584, encoded by SLC7A6 or SLC7A5.
- arginine [extracellular] + methionine [cytosol] -> arginine [cytosol] + methionine [extracellular]. HMR_5927, encoded by SLC7A9 or SLC7A6.
- arginine [cytosol] + glycine [extracellular] + Na+ [extracellular] -> arginine [extracellular] + glycine [cytosol] + Na+ [cytosol]. HMR_5828, encoded by SLC7A6.
- arginine [extracellular] + tryptophan [cytosol] -> arginine [cytosol] + tryptophan [extracellular]. HMR_5928, encoded by SLC7A9 or SLC7A6.
- arginine [cytosol] + glutamine [extracellular] + Na+ [extracellular] -> arginine [extracellular] + glutamine [cytosol] + Na+ [cytosol]. HMR_5838, encoded by SLC7A6.
- arginine [extracellular] + phenylalanine [cytosol] -> arginine [cytosol] + phenylalanine [extracellular]. HMR_5929, encoded by SLC7A9 or SLC7A6.
- arginine [cytosol] + Na+ [extracellular] + serine [extracellular] -> arginine [extracellular] + Na+ [cytosol] + serine [cytosol]. HMR_5843, encoded by SLC7A6.
- arginine [extracellular] + tyrosine [cytosol] -> arginine [cytosol] + tyrosine [extracellular]. HMR_5930, encoded by SLC7A9 or SLC7A6.
- arginine [cytosol] + methionine [extracellular] + Na+ [extracellular] -> arginine [extracellular] + methionine [cytosol] + Na+ [cytosol]. HMR_5848, encoded by SLC7A6.
- arginine [extracellular] + cysteine [cytosol] -> arginine [cytosol] + cysteine [extracellular]. HMR_5931, encoded by SLC7A9 or SLC7A6.
- arginine [cytosol] + Na+ [extracellular] + tryptophan [extracellular] -> arginine [extracellular] + Na+ [cytosol] + tryptophan [cytosol]. HMR_5853, encoded by SLC7A6.
- arginine [extracellular] + leucine [cytosol] -> arginine [cytosol] + leucine [extracellular]. HMR_5932, encoded by SLC7A9 or SLC7A6.
- arginine [cytosol] + Na+ [extracellular] + phenylalanine [extracellular] -> arginine [extracellular] + Na+ [cytosol] + phenylalanine [cytosol]. HMR_5858, encoded by SLC7A6.
- arginine [extracellular] + proline [cytosol] -> arginine [cytosol] + proline [extracellular]. HMR_5933, encoded by SLC7A9 or SLC7A6.
- arginine [cytosol] + Na+ [extracellular] + tyrosine [extracellular] -> arginine [extracellular] + Na+ [cytosol] + tyrosine [cytosol]. HMR_5863, encoded by SLC7A6.
- arginine [extracellular] + asparagine [cytosol] -> arginine [cytosol] + asparagine [extracellular]. HMR_5934, encoded by SLC7A9 or SLC7A6.
- arginine [cytosol] + cysteine [extracellular] + Na+ [extracellular] -> arginine [extracellular] + cysteine [cytosol] + Na+ [cytosol]. HMR_5868, encoded by SLC7A6.
- arginine [extracellular] + valine [cytosol] -> arginine [cytosol] + valine [extracellular]. HMR_5935, encoded by SLC7A9 or SLC7A6.
- arginine [cytosol] + leucine [extracellular] + Na+ [extracellular] -> arginine [extracellular] + leucine [cytosol] + Na+ [cytosol]. HMR_5873, encoded by SLC7A6 or SLC7A7 or SLC3A2.
- arginine [extracellular] + threonine [cytosol] -> arginine [cytosol] + threonine [extracellular]. HMR_5936, encoded by SLC7A9 or SLC7A6.
- arginine [cytosol] + Na+ [extracellular] + proline [extracellular] -> arginine [extracellular] + Na+ [cytosol] + proline [cytosol]. HMR_5878, encoded by SLC7A6.
- arginine [extracellular] + homoserine [cytosol] -> arginine [cytosol] + homoserine [extracellular]. HMR_5937, encoded by SLC7A9 or SLC7A6.
- arginine [cytosol] + Na+ [extracellular] + valine [extracellular] -> arginine [extracellular] + Na+ [cytosol] + valine [cytosol]. HMR_5888, encoded by SLC7A6.
- arginine [extracellular] + isoleucine [cytosol] -> arginine [cytosol] + isoleucine [extracellular]. HMR_5938, encoded by SLC7A9 or SLC7A6.
- arginine [cytosol] + Na+ [extracellular] + threonine [extracellular] -> arginine [extracellular] + Na+ [cytosol] + threonine [cytosol]. HMR_5893, encoded by SLC7A6.
- arginine [extracellular] + Na+ [extracellular] -> arginine [cytosol] + Na+ [cytosol]. HMR_8629, encoded by SLC6A14.
- arginine [cytosol] + homoserine [extracellular] + Na+ [extracellular] -> arginine [extracellular] + homoserine [cytosol] + Na+ [cytosol]. HMR_5898, encoded by SLC7A6.
- arginine [extracellular] + chloride [extracellular] + 2 Na+ [extracellular] -> arginine [cytosol] + chloride [cytosol] + 2 Na+ [cytosol]. HMR_9592, encoded by SLC6A14 or SLC6A9.
- arginine [cytosol] + isoleucine [extracellular] + Na+ [extracellular] -> arginine [extracellular] + isoleucine [cytosol] + Na+ [cytosol]. HMR_5903, encoded by SLC7A6.
- arginine [extracellular] + lysine [cytosol] -> arginine [cytosol] + lysine [extracellular]. (reversible), encoded by SLC7A6 or SLC7A5 or SLC3A2.
- lysine [extracellular] -> lysine [cytosol]. HMR_5071, encoded by SLC7A2 or SLC7A1.
- lysine [cytosol] + ornithine [extracellular] -> lysine [extracellular] + ornithine [cytosol]. HMR_5579, encoded by SLC7A6 or SLC7A5.
- histidine [cytosol] + lysine [extracellular] -> histidine [extracellular] + lysine [cytosol]. HMR_5580, encoded by SLC7A6 or SLC7A5.
- histidine [extracellular] + Na+ [extracellular] -> histidine [cytosol] + Na+ [cytosol]. HMR_5333, encoded by SLC6A14 or SLC38A2.
- histidine [cytosol] -> histidine [extracellular]. HMR_5070, encoded by SLC7A2 or SLC7A5 or SLC36A1 or SLC7A1 or SLC43A1 or SLC7A7 or SLC43A2 or SLC3A2.
- citrulline [cytosol] + histidine [extracellular] -> citrulline [extracellular] + histidine [cytosol]. HMR_5586, encoded by SLC7A6 or SLC7A5.
- citrulline [extracellular] + glycine [cytosol] -> citrulline [cytosol] + glycine [extracellular]. HMR_5971, encoded by SLC7A9 or SLC7A6.
- citrulline [cytosol] -> citrulline [extracellular]. HMR_4849, encoded by SLC7A2.
- citrulline [extracellular] + glutamine [cytosol] -> citrulline [cytosol] + glutamine [extracellular]. HMR_5973, encoded by SLC7A9 or SLC7A6.
- citrulline [cytosol] + lysine [extracellular] -> citrulline [extracellular] + lysine [cytosol]. HMR_5581, encoded by SLC7A6 or SLC7A5.
- citrulline [extracellular] + serine [cytosol] -> citrulline [cytosol] + serine [extracellular]. HMR_5974, encoded by SLC7A9 or SLC7A6.
- citrulline [cytosol] + glycine [extracellular] + Na+ [extracellular] -> citrulline [extracellular] + glycine [cytosol] + Na+ [cytosol]. HMR_5831, encoded by SLC7A6.
- citrulline [extracellular] + methionine [cytosol] -> citrulline [cytosol] + methionine [extracellular]. HMR_5975, encoded by SLC7A9 or SLC7A6.
- citrulline [cytosol] + glutamine [extracellular] + Na+ [extracellular] -> citrulline [extracellular] + glutamine [cytosol] + Na+ [cytosol]. HMR_5841, encoded by SLC7A6.
- citrulline [extracellular] + tryptophan [cytosol] -> citrulline [cytosol] + tryptophan [extracellular]. HMR_5976, encoded by SLC7A9 or SLC7A6.
- citrulline [cytosol] + Na+ [extracellular] + serine [extracellular] -> citrulline [extracellular] + Na+ [cytosol] + serine [cytosol]. HMR_5846, encoded by SLC7A6.
- citrulline [extracellular] + phenylalanine [cytosol] -> citrulline [cytosol] + phenylalanine [extracellular]. HMR_5977, encoded by SLC7A9 or SLC7A6.
- citrulline [cytosol] + methionine [extracellular] + Na+ [extracellular] -> citrulline [extracellular] + methionine [cytosol] + Na+ [cytosol]. HMR_5851, encoded by SLC7A6.
- citrulline [extracellular] + tyrosine [cytosol] -> citrulline [cytosol] + tyrosine [extracellular]. HMR_5978, encoded by SLC7A9 or SLC7A6.
- citrulline [cytosol] + Na+ [extracellular] + tryptophan [extracellular] -> citrulline [extracellular] + Na+ [cytosol] + tryptophan [cytosol]. HMR_5856, encoded by SLC7A6.
- citrulline [extracellular] + cysteine [cytosol] -> citrulline [cytosol] + cysteine [extracellular]. HMR_5979, encoded by SLC7A9 or SLC7A6.
- citrulline [cytosol] + Na+ [extracellular] + phenylalanine [extracellular] -> citrulline [extracellular] + Na+ [cytosol] + phenylalanine [cytosol]. HMR_5861, encoded by SLC7A6.
- citrulline [extracellular] + leucine [cytosol] -> citrulline [cytosol] + leucine [extracellular]. HMR_5980, encoded by SLC7A9 or SLC7A6.
- citrulline [cytosol] + Na+ [extracellular] + tyrosine [extracellular] -> citrulline [extracellular] + Na+ [cytosol] + tyrosine [cytosol]. HMR_5866, encoded by SLC7A6.
- citrulline [extracellular] + proline [cytosol] -> citrulline [cytosol] + proline [extracellular]. HMR_5981, encoded by SLC7A9 or SLC7A6.
- citrulline [cytosol] + cysteine [extracellular] + Na+ [extracellular] -> citrulline [extracellular] + cysteine [cytosol] + Na+ [cytosol]. HMR_5871, encoded by SLC7A6.
- asparagine [cytosol] + citrulline [extracellular] -> asparagine [extracellular] + citrulline [cytosol]. HMR_5982, encoded by SLC7A9 or SLC7A6.
- asparagine [extracellular] + Na+ [extracellular] + ornithine [cytosol] -> asparagine [cytosol] + Na+ [cytosol] + ornithine [extracellular]. HMR_5884, encoded by SLC7A6.
- asparagine [cytosol] + Na+ [extracellular] + phenylalanine [extracellular] -> asparagine [extracellular] + Na+ [cytosol] + phenylalanine [cytosol]. HMR_5687, encoded by SLC7A6.
- asparagine [extracellular] + histidine [cytosol] + Na+ [extracellular] -> asparagine [cytosol] + histidine [extracellular] + Na+ [cytosol]. HMR_5885, encoded by SLC7A6.
- asparagine [cytosol] + Na+ [extracellular] + tyrosine [extracellular] -> asparagine [extracellular] + Na+ [cytosol] + tyrosine [cytosol]. HMR_5702, encoded by SLC7A6.
- asparagine [extracellular] + citrulline [cytosol] + Na+ [extracellular] -> asparagine [cytosol] + citrulline [extracellular] + Na+ [cytosol]. HMR_5886, encoded by SLC7A6.
- asparagine [cytosol] + cysteine [extracellular] + Na+ [extracellular] -> asparagine [extracellular] + cysteine [cytosol] + Na+ [cytosol]. HMR_5717, encoded by SLC7A6 or SLC1A5 or SLC1A4.
- asparagine [extracellular] + H+ [cytosol] + Na+ [extracellular] -> asparagine [cytosol] + H+ [extracellular] + Na+ [cytosol]. HMR_6382, encoded by SLC38A5 or SLC6A14 or SLC38A1 or SLC38A2.
- asparagine [cytosol] + leucine [extracellular] + Na+ [extracellular] -> asparagine [extracellular] + leucine [cytosol] + Na+ [cytosol]. HMR_5732, encoded by SLC7A6.
- asparagine [extracellular] + glycine [cytosol] -> asparagine [cytosol] + glycine [extracellular]. (reversible), encoded by SLC7A5.
- asparagine [cytosol] + Na+ [extracellular] + proline [extracellular] -> asparagine [extracellular] + Na+ [cytosol] + proline [cytosol]. HMR_5747, encoded by SLC7A6.
- asparagine [extracellular] + glutamine [cytosol] -> asparagine [cytosol] + glutamine [extracellular]. (reversible), encoded by SLC7A5.
- asparagine [cytosol] + Na+ [extracellular] + valine [extracellular] -> asparagine [extracellular] + Na+ [cytosol] + valine [cytosol]. HMR_5778, encoded by SLC7A6.
- asparagine [extracellular] + serine [cytosol] -> asparagine [cytosol] + serine [extracellular]. (reversible), encoded by SLC7A5.
- asparagine [cytosol] + Na+ [extracellular] + threonine [extracellular] -> asparagine [extracellular] + Na+ [cytosol] + threonine [cytosol]. HMR_5793, encoded by SLC7A6 or SLC1A5.
- asparagine [extracellular] + methionine [cytosol] -> asparagine [cytosol] + methionine [extracellular]. (reversible), encoded by SLC7A5.
- asparagine [cytosol] + homoserine [extracellular] + Na+ [extracellular] -> asparagine [extracellular] + homoserine [cytosol] + Na+ [cytosol]. HMR_5808, encoded by SLC7A6.
- asparagine [extracellular] + tryptophan [cytosol] -> asparagine [cytosol] + tryptophan [extracellular]. (reversible), encoded by SLC7A5 or ABCA1.
- asparagine [cytosol] + isoleucine [extracellular] + Na+ [extracellular] -> asparagine [extracellular] + isoleucine [cytosol] + Na+ [cytosol]. HMR_5823, encoded by SLC7A6.
- asparagine [extracellular] + phenylalanine [cytosol] -> asparagine [cytosol] + phenylalanine [extracellular]. (reversible), encoded by SLC7A5 or ABCA1.
- asparagine [cytosol] + lysine [extracellular] -> asparagine [extracellular] + lysine [cytosol]. HMR_5918, encoded by SLC7A9 or SLC7A6.
- asparagine [extracellular] + tyrosine [cytosol] -> asparagine [cytosol] + tyrosine [extracellular]. (reversible), encoded by SLC7A5.
- asparagine [cytosol] + ornithine [extracellular] -> asparagine [extracellular] + ornithine [cytosol]. HMR_5950, encoded by SLC7A9 or SLC7A6.
- asparagine [extracellular] + cysteine [cytosol] -> asparagine [cytosol] + cysteine [extracellular]. (reversible), encoded by SLC7A5.
- asparagine [cytosol] + histidine [extracellular] -> asparagine [extracellular] + histidine [cytosol]. HMR_5966, encoded by SLC7A9 or SLC7A6.
- asparagine [extracellular] + leucine [cytosol] -> asparagine [cytosol] + leucine [extracellular]. (reversible), encoded by SLC7A5.
- alanine [extracellular] + asparagine [cytosol] -> alanine [cytosol] + asparagine [extracellular]. (reversible), encoded by SLC7A5.
- asparagine [extracellular] + proline [cytosol] -> asparagine [cytosol] + proline [extracellular]. (reversible), encoded by SLC7A5.
- Na+ [extracellular] + proline [extracellular] -> Na+ [cytosol] + proline [cytosol]. HMR_5322, encoded by SLC38A1 or SLC38A2.
- proline [cytosol] -> proline [extracellular]. HMR_5087, encoded by SLC7A2 or SLC7A5 or SLC36A1 or SLC7A1 or SLC43A1 or SLC7A7 or SLC43A2.
- glycine [cytosol] + proline [extracellular] -> glycine [extracellular] + proline [cytosol]. HMR_5467, encoded by SLC7A5.
- glutamine [cytosol] + glycine [extracellular] + Na+ [extracellular] -> glutamine [extracellular] + glycine [cytosol] + Na+ [cytosol]. HMR_5588, encoded by SLC7A6 or SLC7A5.
- glutamine [extracellular] + glycine [cytosol] + Na+ [extracellular] -> glutamine [cytosol] + glycine [extracellular] + Na+ [cytosol]. HMR_5617, encoded by SLC7A6 or SLC7A5.
- glutamine [cytosol] + methionine [extracellular] -> glutamine [extracellular] + methionine [cytosol]. HMR_5488, encoded by SLC7A5.
- glutamine [extracellular] + Na+ [extracellular] + serine [cytosol] -> glutamine [cytosol] + Na+ [cytosol] + serine [extracellular]. HMR_5619, encoded by SLC7A6 or SLC1A5.
- glutamine [cytosol] + tryptophan [extracellular] -> glutamine [extracellular] + tryptophan [cytosol]. HMR_5489, encoded by SLC7A5.
- glutamine [extracellular] + methionine [cytosol] + Na+ [extracellular] -> glutamine [cytosol] + methionine [extracellular] + Na+ [cytosol]. HMR_5620, encoded by SLC7A6 or SLC7A5.
- glutamine [cytosol] + phenylalanine [extracellular] -> glutamine [extracellular] + phenylalanine [cytosol]. HMR_5490, encoded by SLC7A5.
- glutamine [extracellular] + Na+ [extracellular] + tryptophan [cytosol] -> glutamine [cytosol] + Na+ [cytosol] + tryptophan [extracellular]. HMR_5621, encoded by SLC7A6 or SLC7A5.
- glutamine [cytosol] + tyrosine [extracellular] -> glutamine [extracellular] + tyrosine [cytosol]. HMR_5491, encoded by SLC7A5.
- glutamine [extracellular] + Na+ [extracellular] + phenylalanine [cytosol] -> glutamine [cytosol] + Na+ [cytosol] + phenylalanine [extracellular]. HMR_5622, encoded by SLC7A6 or SLC7A5.
- glutamine [cytosol] + leucine [extracellular] -> glutamine [extracellular] + leucine [cytosol]. HMR_5493, encoded by SLC7A5.
- glutamine [extracellular] + Na+ [extracellular] + tyrosine [cytosol] -> glutamine [cytosol] + Na+ [cytosol] + tyrosine [extracellular]. HMR_5623, encoded by SLC7A6 or SLC7A5.
- glutamine [cytosol] + proline [extracellular] -> glutamine [extracellular] + proline [cytosol]. HMR_5494, encoded by SLC7A5.
- cysteine [cytosol] + glutamine [extracellular] + Na+ [extracellular] -> cysteine [extracellular] + glutamine [cytosol] + Na+ [cytosol]. HMR_5624, encoded by SLC7A6 or SLC1A5.
- cysteine [extracellular] + glycine [cytosol] + Na+ [extracellular] -> cysteine [cytosol] + glycine [extracellular] + Na+ [cytosol]. HMR_5707, encoded by SLC7A6.
- cysteine [cytosol] + methionine [extracellular] -> cysteine [extracellular] + methionine [cytosol]. HMR_5515, encoded by SLC7A5.
- cysteine [extracellular] + glutamine [cytosol] + Na+ [extracellular] -> cysteine [cytosol] + glutamine [extracellular] + Na+ [cytosol]. HMR_5709, encoded by SLC7A6 or SLC1A5 or SLC1A4.
- cysteine [cytosol] + tryptophan [extracellular] -> cysteine [extracellular] + tryptophan [cytosol]. HMR_5525, encoded by SLC7A5.
- cysteine [extracellular] + Na+ [extracellular] + serine [cytosol] -> cysteine [cytosol] + Na+ [cytosol] + serine [extracellular]. HMR_5710, encoded by SLC7A6 or SLC1A5 or SLC1A4.
- cysteine [cytosol] + phenylalanine [extracellular] -> cysteine [extracellular] + phenylalanine [cytosol]. HMR_5534, encoded by SLC7A5 or ABCA1.
- cysteine [extracellular] + methionine [cytosol] + Na+ [extracellular] -> cysteine [cytosol] + methionine [extracellular] + Na+ [cytosol]. HMR_5711, encoded by SLC7A6.
- cysteine [cytosol] + tyrosine [extracellular] -> cysteine [extracellular] + tyrosine [cytosol]. HMR_5542, encoded by SLC7A5.
- cysteine [extracellular] + Na+ [extracellular] + tryptophan [cytosol] -> cysteine [cytosol] + Na+ [cytosol] + tryptophan [extracellular]. HMR_5712, encoded by SLC7A6.
- cysteine [cytosol] + proline [extracellular] -> cysteine [extracellular] + proline [cytosol]. HMR_5551, encoded by SLC7A5.
- cysteine [extracellular] + Na+ [extracellular] + phenylalanine [cytosol] -> cysteine [cytosol] + Na+ [cytosol] + phenylalanine [extracellular]. HMR_5713, encoded by SLC7A6.
- cysteine [cytosol] + valine [extracellular] -> cysteine [extracellular] + valine [cytosol]. HMR_5553, encoded by SLC7A5.
- cysteine [extracellular] + Na+ [extracellular] + tyrosine [cytosol] -> cysteine [cytosol] + Na+ [cytosol] + tyrosine [extracellular]. HMR_5714, encoded by SLC7A6.
- cysteine [cytosol] + threonine [extracellular] -> cysteine [extracellular] + threonine [cytosol]. HMR_5554, encoded by SLC7A5.
- cysteine [extracellular] + leucine [cytosol] + Na+ [extracellular] -> cysteine [cytosol] + leucine [extracellular] + Na+ [cytosol]. HMR_5715, encoded by SLC7A6.
- cysteine [cytosol] + homoserine [extracellular] -> cysteine [extracellular] + homoserine [cytosol]. HMR_5555, encoded by SLC7A5.
- cysteine [extracellular] + Na+ [extracellular] + proline [cytosol] -> cysteine [cytosol] + Na+ [cytosol] + proline [extracellular]. HMR_5716, encoded by SLC7A6.
- cysteine [cytosol] + isoleucine [extracellular] -> cysteine [extracellular] + isoleucine [cytosol]. HMR_5556, encoded by SLC7A5.
- cysteine [extracellular] + Na+ [extracellular] + valine [cytosol] -> cysteine [cytosol] + Na+ [cytosol] + valine [extracellular]. HMR_5718, encoded by SLC7A6.
- cysteine [cytosol] + glycine [extracellular] + Na+ [extracellular] -> cysteine [extracellular] + glycine [cytosol] + Na+ [cytosol]. HMR_5594, encoded by SLC7A6 or SLC7A5.
- cysteine [extracellular] + Na+ [extracellular] + threonine [cytosol] -> cysteine [cytosol] + Na+ [cytosol] + threonine [extracellular]. HMR_5719, encoded by SLC7A6 or SLC1A5 or SLC1A4 or SLC7A11.
- cysteine [cytosol] + Na+ [extracellular] + serine [extracellular] -> cysteine [extracellular] + Na+ [cytosol] + serine [cytosol]. HMR_5639, encoded by SLC7A6 or SLC1A5 or SLC1A4.
- cysteine [extracellular] + homoserine [cytosol] + Na+ [extracellular] -> cysteine [cytosol] + homoserine [extracellular] + Na+ [cytosol]. HMR_5720, encoded by SLC7A6.
- cysteine [cytosol] + methionine [extracellular] + Na+ [extracellular] -> cysteine [extracellular] + methionine [cytosol] + Na+ [cytosol]. HMR_5654, encoded by SLC7A6 or SLC7A5.
- cysteine [extracellular] + isoleucine [cytosol] + Na+ [extracellular] -> cysteine [cytosol] + isoleucine [extracellular] + Na+ [cytosol]. HMR_5721, encoded by SLC7A6.
- cysteine [cytosol] + Na+ [extracellular] + tryptophan [extracellular] -> cysteine [extracellular] + Na+ [cytosol] + tryptophan [cytosol]. HMR_5669, encoded by SLC7A6 or SLC7A5.
- cysteine [extracellular] + lysine [cytosol] + Na+ [extracellular] -> cysteine [cytosol] + lysine [extracellular] + Na+ [cytosol]. HMR_5867, encoded by SLC7A6.
- cysteine [cytosol] + Na+ [extracellular] + phenylalanine [extracellular] -> cysteine [extracellular] + Na+ [cytosol] + phenylalanine [cytosol]. HMR_5684, encoded by SLC7A6.
- cysteine [extracellular] + Na+ [extracellular] + ornithine [cytosol] -> cysteine [cytosol] + Na+ [cytosol] + ornithine [extracellular]. HMR_5869, encoded by SLC7A6.
- cysteine [cytosol] + Na+ [extracellular] + tyrosine [extracellular] -> cysteine [extracellular] + Na+ [cytosol] + tyrosine [cytosol]. HMR_5699, encoded by SLC7A6.
- cysteine [extracellular] + histidine [cytosol] + Na+ [extracellular] -> cysteine [cytosol] + histidine [extracellular] + Na+ [cytosol]. HMR_5870, encoded by SLC7A6.
- cysteine [cytosol] + leucine [extracellular] + Na+ [extracellular] -> cysteine [extracellular] + leucine [cytosol] + Na+ [cytosol]. HMR_5730, encoded by SLC7A6.
- cysteine [extracellular] + Na+ [extracellular] -> cysteine [cytosol] + Na+ [cytosol]. HMR_6377, encoded by SLC6A14 or SLC1A5 or SLC1A4.
- cysteine [cytosol] + Na+ [extracellular] + proline [extracellular] -> cysteine [extracellular] + Na+ [cytosol] + proline [cytosol]. HMR_5745, encoded by SLC7A6.
- chloride [extracellular] + cysteine [extracellular] + 2 Na+ [extracellular] -> chloride [cytosol] + cysteine [cytosol] + 2 Na+ [cytosol]. HMR_9599, encoded by SLC6A14 or SLC6A9.
- cysteine [cytosol] + Na+ [extracellular] + valine [extracellular] -> cysteine [extracellular] + Na+ [cytosol] + valine [cytosol]. HMR_5775, encoded by SLC7A6.
- cysteine [extracellular] + glycine [cytosol] -> cysteine [cytosol] + glycine [extracellular]. (reversible), encoded by SLC7A5 or SLC3A2.
- cysteine [cytosol] + Na+ [extracellular] + threonine [extracellular] -> cysteine [extracellular] + Na+ [cytosol] + threonine [cytosol]. HMR_5790, encoded by SLC7A6 or SLC1A5 or SLC1A4.
- cysteine [extracellular] + glutamine [cytosol] -> cysteine [cytosol] + glutamine [extracellular]. (reversible), encoded by SLC7A5 or SLC3A2.
- cysteine [cytosol] + homoserine [extracellular] + Na+ [extracellular] -> cysteine [extracellular] + homoserine [cytosol] + Na+ [cytosol]. HMR_5805, encoded by SLC7A6.
- cysteine [extracellular] + serine [cytosol] -> cysteine [cytosol] + serine [extracellular]. (reversible), encoded by SLC7A5.
- cysteine [cytosol] + isoleucine [extracellular] + Na+ [extracellular] -> cysteine [extracellular] + isoleucine [cytosol] + Na+ [cytosol]. HMR_5820, encoded by SLC7A6.
- cysteine [extracellular] + methionine [cytosol] -> cysteine [cytosol] + methionine [extracellular]. (reversible), encoded by SLC7A5.
- cysteine [cytosol] + lysine [extracellular] -> cysteine [extracellular] + lysine [cytosol]. HMR_5915, encoded by SLC7A9 or SLC7A6.
- cysteine [extracellular] + tryptophan [cytosol] -> cysteine [cytosol] + tryptophan [extracellular]. (reversible), encoded by SLC7A5.
- cysteine [cytosol] + ornithine [extracellular] -> cysteine [extracellular] + ornithine [cytosol]. HMR_5947, encoded by SLC7A9 or SLC7A6.
- cysteine [extracellular] + phenylalanine [cytosol] -> cysteine [cytosol] + phenylalanine [extracellular]. (reversible), encoded by SLC7A5 or ABCA1.
- cysteine [cytosol] + histidine [extracellular] -> cysteine [extracellular] + histidine [cytosol]. HMR_5963, encoded by SLC7A9 or SLC7A6.
- cysteine [extracellular] + tyrosine [cytosol] -> cysteine [cytosol] + tyrosine [extracellular]. (reversible), encoded by SLC7A5.
- Na+ [extracellular] + tyrosine [extracellular] -> Na+ [cytosol] + tyrosine [cytosol]. HMR_5318, encoded by SLC6A14.
- tyrosine [cytosol] -> tyrosine [extracellular]. HMR_5074, encoded by SLC7A2 or SLC7A5 or SLC16A10 or SLC36A1 or SLC7A1 or SLC43A1 or SLC7A7 or SLC43A2 or SLC3A2.
- glycine [cytosol] + tyrosine [extracellular] -> glycine [extracellular] + tyrosine [cytosol]. HMR_5464, encoded by SLC7A5.
- glycine [extracellular] + Na+ [extracellular] + serine [cytosol] -> glycine [cytosol] + Na+ [cytosol] + serine [extracellular]. HMR_5589, encoded by SLC7A6 or SLC7A5.
- glycine [cytosol] + phenylalanine [extracellular] -> glycine [extracellular] + phenylalanine [cytosol]. HMR_5463, encoded by SLC7A5.
- glycine [extracellular] + methionine [cytosol] + Na+ [extracellular] -> glycine [cytosol] + methionine [extracellular] + Na+ [cytosol]. HMR_5590, encoded by SLC7A6 or SLC7A5.
- glycine [cytosol] + valine [extracellular] -> glycine [extracellular] + valine [cytosol]. HMR_5469, encoded by SLC7A5.
- glycine [extracellular] + Na+ [extracellular] + tryptophan [cytosol] -> glycine [cytosol] + Na+ [cytosol] + tryptophan [extracellular]. HMR_5591, encoded by SLC7A6 or SLC7A5.
- glycine [cytosol] + threonine [extracellular] -> glycine [extracellular] + threonine [cytosol]. HMR_5470, encoded by SLC7A5 or SLC3A2.
- glycine [extracellular] + Na+ [extracellular] + phenylalanine [cytosol] -> glycine [cytosol] + Na+ [cytosol] + phenylalanine [extracellular]. HMR_5592, encoded by SLC7A6 or SLC7A5.
- glycine [cytosol] + homoserine [extracellular] -> glycine [extracellular] + homoserine [cytosol]. HMR_5471, encoded by SLC7A5.
- glycine [extracellular] + Na+ [extracellular] + tyrosine [cytosol] -> glycine [cytosol] + Na+ [cytosol] + tyrosine [extracellular]. HMR_5593, encoded by SLC7A6 or SLC7A5.
- glycine [cytosol] + isoleucine [extracellular] -> glycine [extracellular] + isoleucine [cytosol]. HMR_5472, encoded by SLC7A5.
- glycine [extracellular] + leucine [cytosol] + Na+ [extracellular] -> glycine [cytosol] + leucine [extracellular] + Na+ [cytosol]. HMR_5595, encoded by SLC7A6 or SLC7A5.
- glycine [cytosol] + Na+ [extracellular] + serine [extracellular] -> glycine [extracellular] + Na+ [cytosol] + serine [cytosol]. HMR_5632, encoded by SLC7A6 or SLC7A5.
- glycine [extracellular] + Na+ [extracellular] + proline [cytosol] -> glycine [cytosol] + Na+ [cytosol] + proline [extracellular]. HMR_5596, encoded by SLC7A6 or SLC7A5.
- glycine [cytosol] + methionine [extracellular] + Na+ [extracellular] -> glycine [extracellular] + methionine [cytosol] + Na+ [cytosol]. HMR_5647, encoded by SLC7A6 or SLC7A5.
- glycine [extracellular] + Na+ [extracellular] + valine [cytosol] -> glycine [cytosol] + Na+ [cytosol] + valine [extracellular]. HMR_5598, encoded by SLC7A6 or SLC7A5.
- glycine [cytosol] + Na+ [extracellular] + tryptophan [extracellular] -> glycine [extracellular] + Na+ [cytosol] + tryptophan [cytosol]. HMR_5662, encoded by SLC7A6 or SLC7A5.
- glycine [extracellular] + Na+ [extracellular] + threonine [cytosol] -> glycine [cytosol] + Na+ [cytosol] + threonine [extracellular]. HMR_5599, encoded by SLC7A6 or SLC7A5.
- glycine [cytosol] + Na+ [extracellular] + phenylalanine [extracellular] -> glycine [extracellular] + Na+ [cytosol] + phenylalanine [cytosol]. HMR_5677, encoded by SLC7A6.
- glycine [extracellular] + homoserine [cytosol] + Na+ [extracellular] -> glycine [cytosol] + homoserine [extracellular] + Na+ [cytosol]. HMR_5600, encoded by SLC7A6 or SLC7A5.
- glycine [cytosol] + Na+ [extracellular] + tyrosine [extracellular] -> glycine [extracellular] + Na+ [cytosol] + tyrosine [cytosol]. HMR_5692, encoded by SLC7A6.
- glycine [extracellular] + isoleucine [cytosol] + Na+ [extracellular] -> glycine [cytosol] + isoleucine [extracellular] + Na+ [cytosol]. HMR_5601, encoded by SLC7A6 or SLC7A5.
- glycine [cytosol] + leucine [extracellular] + Na+ [extracellular] -> glycine [extracellular] + leucine [cytosol] + Na+ [cytosol]. HMR_5722, encoded by SLC7A6.
- glycine [extracellular] + lysine [cytosol] + Na+ [extracellular] -> glycine [cytosol] + lysine [extracellular] + Na+ [cytosol]. HMR_5827, encoded by SLC7A6.
- glycine [cytosol] + Na+ [extracellular] + proline [extracellular] -> glycine [extracellular] + Na+ [cytosol] + proline [cytosol]. HMR_5737, encoded by SLC7A6.
- glycine [extracellular] + Na+ [extracellular] + ornithine [cytosol] -> glycine [cytosol] + Na+ [cytosol] + ornithine [extracellular]. HMR_5829, encoded by SLC7A6.
- glycine [cytosol] + Na+ [extracellular] + valine [extracellular] -> glycine [extracellular] + Na+ [cytosol] + valine [cytosol]. HMR_5767, encoded by SLC7A6.
- glycine [extracellular] + histidine [cytosol] + Na+ [extracellular] -> glycine [cytosol] + histidine [extracellular] + Na+ [cytosol]. HMR_5830, encoded by SLC7A6.
- glycine [cytosol] + Na+ [extracellular] + threonine [extracellular] -> glycine [extracellular] + Na+ [cytosol] + threonine [cytosol]. HMR_5782, encoded by SLC7A6.
- glycine [extracellular] + H+ [extracellular] -> glycine [cytosol] + H+ [cytosol]. HMR_6371, encoded by SLC36A1 or SLC36A4.
- glycine [cytosol] + homoserine [extracellular] + Na+ [extracellular] -> glycine [extracellular] + homoserine [cytosol] + Na+ [cytosol]. HMR_5797, encoded by SLC7A6.
- D-alanine [cytosol] + glycine [extracellular] -> D-alanine [extracellular] + glycine [cytosol]. HMR_7644, encoded by SLC3A2.
- D-alanine [extracellular] + H+ [extracellular] -> D-alanine [cytosol] + H+ [cytosol]. HMR_7645, encoded by SLC36A1.
- D-alanine [cytosol] + glutamine [extracellular] -> D-alanine [extracellular] + glutamine [cytosol]. HMR_7643, encoded by SLC3A2.
- D-alanine [extracellular] -> D-alanine [cytosol]. HMR_9190, encoded by SLC3A2.
- D-alanine [extracellular] + glutamine [cytosol] -> D-alanine [cytosol] + glutamine [extracellular]. (reversible), encoded by SLC3A2.
- glutamine [extracellular] + leucine [cytosol] + Na+ [extracellular] -> glutamine [cytosol] + leucine [extracellular] + Na+ [cytosol]. HMR_5625, encoded by SLC7A6 or SLC7A5.
- glutamine [cytosol] + valine [extracellular] -> glutamine [extracellular] + valine [cytosol]. HMR_5496, encoded by SLC7A5.
- glutamine [extracellular] + Na+ [extracellular] + proline [cytosol] -> glutamine [cytosol] + Na+ [cytosol] + proline [extracellular]. HMR_5626, encoded by SLC7A6 or SLC7A5.
- glutamine [cytosol] + threonine [extracellular] -> glutamine [extracellular] + threonine [cytosol]. HMR_5497, encoded by SLC7A5 or SLC3A2.
- glutamine [extracellular] + Na+ [extracellular] + valine [cytosol] -> glutamine [cytosol] + Na+ [cytosol] + valine [extracellular]. HMR_5628, encoded by SLC7A6 or SLC7A5.
- glutamine [cytosol] + homoserine [extracellular] -> glutamine [extracellular] + homoserine [cytosol]. HMR_5498, encoded by SLC7A5.
- glutamine [extracellular] + Na+ [extracellular] + threonine [cytosol] -> glutamine [cytosol] + Na+ [cytosol] + threonine [extracellular]. HMR_5629, encoded by SLC7A6 or SLC1A5.
- glutamine [cytosol] + isoleucine [extracellular] -> glutamine [extracellular] + isoleucine [cytosol]. HMR_5499, encoded by SLC7A5.
- glutamine [extracellular] + homoserine [cytosol] + Na+ [extracellular] -> glutamine [cytosol] + homoserine [extracellular] + Na+ [cytosol]. HMR_5630, encoded by SLC7A6 or SLC7A5.
- glutamine [cytosol] + Na+ [extracellular] + serine [extracellular] -> glutamine [extracellular] + Na+ [cytosol] + serine [cytosol]. HMR_5634, encoded by SLC7A6 or SLC1A5.
- glutamine [extracellular] + isoleucine [cytosol] + Na+ [extracellular] -> glutamine [cytosol] + isoleucine [extracellular] + Na+ [cytosol]. HMR_5631, encoded by SLC7A6 or SLC7A5.
- glutamine [cytosol] + methionine [extracellular] + Na+ [extracellular] -> glutamine [extracellular] + methionine [cytosol] + Na+ [cytosol]. HMR_5649, encoded by SLC7A6 or SLC7A5.
- glutamine [extracellular] + lysine [cytosol] + Na+ [extracellular] -> glutamine [cytosol] + lysine [extracellular] + Na+ [cytosol]. HMR_5837, encoded by SLC7A6.
- glutamine [cytosol] + Na+ [extracellular] + tryptophan [extracellular] -> glutamine [extracellular] + Na+ [cytosol] + tryptophan [cytosol]. HMR_5664, encoded by SLC7A6 or SLC7A5.
- glutamine [extracellular] + Na+ [extracellular] + ornithine [cytosol] -> glutamine [cytosol] + Na+ [cytosol] + ornithine [extracellular]. HMR_5839, encoded by SLC7A6.
- glutamine [cytosol] + Na+ [extracellular] + phenylalanine [extracellular] -> glutamine [extracellular] + Na+ [cytosol] + phenylalanine [cytosol]. HMR_5679, encoded by SLC7A6.
- glutamine [extracellular] + histidine [cytosol] + Na+ [extracellular] -> glutamine [cytosol] + histidine [extracellular] + Na+ [cytosol]. HMR_5840, encoded by SLC7A6.
- glutamine [cytosol] + Na+ [extracellular] + tyrosine [extracellular] -> glutamine [extracellular] + Na+ [cytosol] + tyrosine [cytosol]. HMR_5694, encoded by SLC7A6.
- glutamine [extracellular] + H+ [cytosol] + Na+ [extracellular] -> glutamine [cytosol] + H+ [extracellular] + Na+ [cytosol]. HMR_6380, encoded by SLC38A5 or SLC6A14 or SLC38A1 or SLC38A2.
- glutamine [cytosol] + leucine [extracellular] + Na+ [extracellular] -> glutamine [extracellular] + leucine [cytosol] + Na+ [cytosol]. HMR_5724, encoded by SLC7A6.